One subsystem of Cecum.out.p_ctg.gfa.seq.fa.len.circular.fa.152 (ParkinsonLab/ChickenGIT_modeling), a genome-scale metabolic model of an organism or community that the file does not name: 7 reactions and 3 genes.

reaction | equation | compartment | EC | gene rule | PMID
L-Aspartate:2-oxoglutarate aminotransferase | 2-Oxoglutarate + L-Aspartate ⇌ Oxaloacetate + L-Glutamate | cytosol | 2.6.1.1 | Cecum_out_p_ctg_gfa_seq_fa_len_circular__1404092_1403028 or Cecum_out_p_ctg_gfa_seq_fa_len_circular__1737366_1738523 or Cecum_out_p_ctg_gfa_seq_fa_len_circular__1823697_1824890 | -
L-Phenylalanine:2-oxoglutarate aminotransferase | 2-Oxoglutarate + L-Phenylalanine ⇌ L-Glutamate + Phenylpyruvate | cytosol | 2.6.1.1, 2.6.1.57, 2.6.1.27 | Cecum_out_p_ctg_gfa_seq_fa_len_circular__1404092_1403028 or Cecum_out_p_ctg_gfa_seq_fa_len_circular__1737366_1738523 or Cecum_out_p_ctg_gfa_seq_fa_len_circular__1823697_1824890 | -
L-Tyrosine:2-oxoglutarate aminotransferase | 2-Oxoglutarate + L-Tyrosine ⇌ L-Glutamate + p-hydroxyphenylpyruvate | cytosol | 2.6.1.1 | Cecum_out_p_ctg_gfa_seq_fa_len_circular__1404092_1403028 or Cecum_out_p_ctg_gfa_seq_fa_len_circular__1737366_1738523 or Cecum_out_p_ctg_gfa_seq_fa_len_circular__1823697_1824890 | -
L-Cysteine:2-oxoglutarate aminotransferase | 2-Oxoglutarate + L-Cysteine ⇌ L-Glutamate + Mercaptopyruvate | cytosol | 2.6.1.1 | Cecum_out_p_ctg_gfa_seq_fa_len_circular__1404092_1403028 or Cecum_out_p_ctg_gfa_seq_fa_len_circular__1737366_1738523 or Cecum_out_p_ctg_gfa_seq_fa_len_circular__1823697_1824890 | -
L-Cysteate:2-oxoglutarate aminotransferase | 2-Oxoglutarate + L-Cysteate ⇌ L-Glutamate + 3-Sulfopyruvate | cytosol | 2.6.1.1 | Cecum_out_p_ctg_gfa_seq_fa_len_circular__1404092_1403028 or Cecum_out_p_ctg_gfa_seq_fa_len_circular__1737366_1738523 or Cecum_out_p_ctg_gfa_seq_fa_len_circular__1823697_1824890 | -
3-Sulfino-L-alanine:2-oxoglutarate aminotransferase | 2-Oxoglutarate + 3-Sulfinoalanine ⇌ L-Glutamate + 3-Sulfinopyruvate | cytosol | 2.6.1.1 | Cecum_out_p_ctg_gfa_seq_fa_len_circular__1404092_1403028 or Cecum_out_p_ctg_gfa_seq_fa_len_circular__1737366_1738523 or Cecum_out_p_ctg_gfa_seq_fa_len_circular__1823697_1824890 | -
L-erythro-4-Hydroxyglutamate:2-oxoglutarate aminotransferase | 2-Oxoglutarate + (2S,4R)-2-amino-4-hydroxypentanedioate ⇌ L-Glutamate + (2R)-2-hydroxy-4-oxopentanedioate | cytosol | 2.6.1.1 | Cecum_out_p_ctg_gfa_seq_fa_len_circular__1404092_1403028 or Cecum_out_p_ctg_gfa_seq_fa_len_circular__1737366_1738523 or Cecum_out_p_ctg_gfa_seq_fa_len_circular__1823697_1824890 | -

Subsystem: TCA cycle VIII (Chlamydia)